One subsystem of Gut microbiome atlas model msp_0169, a genome-scale metabolic model of Roseburia sp. CAG:197 (metagenomic species pangenome msp_0169): 11 reactions.
The model file names no subsystems; reactions are grouped by the subsystem or pathway that their identifiers have in BiGG, VMH, KEGG or MetaCyc, so a group may be only a fragment of its pathway.

reaction | equation | compartment | EC | gene rule | PMID
5'-deoxy-5-fluorocytidine aminohydrolase | NH3 + Doxifluridine -> H2O + H+ + 5'-Deoxy-5-fluorocytidine | cytosol | 3.5.4.5 | - | -
5-fluorouridine:phosphate alpha-D-ribosyltransferase | Ribose 1-phosphate + 5-FU <-> Phosphate + H+ + 5-Fluorouridine | cytosol | 2.4.2.3 | - | -
ATP:5-fluorouridine 5'-phosphotransferase | ATP + 5-Fluorouridine <-> ADP + 5-Fluorouridine monophosphate | cytosol | 2.7.1.48 | - | -
5-fluorouridine monophosphate:diphosphate | PRPP + 5-FU -> PPi + 5-Fluorouridine monophosphate | cytosol | 2.4.2.10 | - | -
ATP:5-fluorodeoxyuridine 5'-phosphotransferase | ATP + Floxuridine -> ADP + 5-Fluorodeoxyuridine monophosphate | cytosol | 2.7.1.21 | - | -
6-mercaptopurin:oxygen oxidoreductase | 2 H2O + 2 O2 + Mercaptopurine -> 2 H2O2 + 6-Thiourate | cytosol | 1.17.3.2 | - | -
6-thioinosine 5'-monophosphate:diphosphate | PRPP + Mercaptopurine <-> PPi + 6-Thioinosine 5'-monophosphate | cytosol | 2.4.2.8 | - | -
6-thioinosine 5'-monophosphate:NAD+ oxidoreductase | H2O + NAD + 6-Thioinosine 5'-monophosphate <-> NADH + H+ + 6-Thioxanthine 5'-monophosphate | cytosol | 1.1.1.205 | - | -
6-methylthiopurine 5'-monophosphate ribonucleotide:diphosphate | PRPP + 6-Methylmercaptopurine -> PPi + 6-Methylthioinosine-5'-monophosphate | cytosol | 2.4.2.8 | - | -
6-thioguanosine monophosphate:diphosphate | PRPP + Thioguanine <-> PPi + 6-Thioguanosine monophosphate | cytosol | 2.4.2.8 | - | -
6-thioxanthine 5'-monophosphate:L-glutamine amido-ligase | PPi + AMP + L-Glutamate + H+ + 6-Thioguanosine monophosphate -> H2O + ATP + L-Glutamine + 6-Thioxanthine 5'-monophosphate | cytosol | 6.3.5.2 | - | -

Subsystem: Drug metabolism - other enzymes